One subsystem of Path2Models BMID000000141495, a genome-scale metabolic model of Bifidobacterium animalis subsp. lactis (strain BB-12): 1 reaction and 1 gene.
The model assigns no subsystems; reactions are grouped by the KEGG pathway of their KEGG reaction, so a group may be only a fragment of its pathway. Arrows are two-way because the pipeline did not curate directions.

- pyruvate + salicylate <=> isochorismate(2-) in the intracellular. isochorismate pyruvate-lyase (salicylate-forming) (EC 4.2.99.21), encoded by BIF_01121.

Subsystem: Biosynthesis of siderophore group nonribosomal peptides